xl1_transposed_filled_constrained (YahyaFarooqi/AntiGEM): Cell Envelope Biosynthesis
Organism: Bacillus subtilis subsp. subtilis str. 168
17 reactions and 18 genes.
The model file names no subsystems; reactions are grouped by the subsystem or pathway that their identifiers have in BiGG, VMH, KEGG or MetaCyc, so a group may be only a fragment of its pathway.

- 2 D-Alanine + ATP <=> ADP + D-Alanyl-D-alanine + H+ + Phosphate in the cytosol. D-alanine-D-alanine ligase (reversible) (EC 6.3.2.4), encoded by ddlA.
- D-Alanyl-D-alanine + ATP + UDP-N-acetylmuramoyl-L-alanyl-D-gamma-glutamyl-meso-2,6-diaminopimelate => ADP + H+ + Phosphate + UDP-N-acetylmuramoyl-L-alanyl-D-glutamyl-meso-2,6-diaminopimeloyl-D-alanyl-D-alanine in the cytosol. UDP-N-acetylmuramoyl-L-alanyl-D-glutamyl-meso-2,6-diaminopimeloyl-D-alanyl-D-alanine synthetase (EC 6.3.2.10), encoded by murF.
- Undecaprenyl phosphate + UDP-N-acetylmuramoyl-L-alanyl-D-glutamyl-meso-2,6-diaminopimeloyl-D-alanyl-D-alanine => Undecaprenyl-diphospho-N-acetylmuramoyl-L-alanyl-D-glutamyl-meso-2,6-diaminopimeloyl-D-alanyl-D-alanine + UMP in the cytosol. Phospho-N-acetylmuramoyl-pentapeptide-transferase (meso-2,6-diaminopimelate) (EC 2.7.8.13), encoded by mraY.
- UDP-N-acetyl-D-glucosamine + Undecaprenyl-diphospho-N-acetylmuramoyl-L-alanyl-D-glutamyl-meso-2,6-diaminopimeloyl-D-alanyl-D-alanine => H+ + Undecaprenyl-diphospho-N-acetylmuramoyl-(N-acetylglucosamine)-L-ala-D-glu-meso-2,6-diaminopimeloyl-D-ala-D-ala + UDP in the cytosol. UDP-N-acetylglucosamine-N-acetylmuramyl-(pentapeptide)pyrophosphoryl-undecaprenol N-acetylglucosamine transferase (EC 2.4.1.227), encoded by murG.
- Acetyl-CoA + D-Glucosamine 1-phosphate <=> N-Acetyl-D-glucosamine 1-phosphate + CoA + H+ in the cytosol. Glucosamine-1-phosphate N-acetyltransferase (EC 2.3.1.4, 2.3.1.157), encoded by glmU.
- N-Acetyl-D-glucosamine 1-phosphate + H+ + UTP <=> Diphosphate + UDP-N-acetyl-D-glucosamine in the cytosol. UDP-N-acetylglucosamine diphosphorylase (EC 2.7.7.23), encoded by glmU.
- UDP-N-acetyl-D-glucosamine <=> UDP-N-acetyl-D-mannosamine in the cytosol. UDP-N-acetylglucosamine 2-epimerase (EC 5.1.3.14), encoded by mnaA.
- Phosphoenolpyruvate + UDP-N-acetyl-D-glucosamine => Phosphate + UDP-N-acetyl-3-O-(1-carboxyvinyl)-D-glucosamine in the cytosol. UDP-N-acetylglucosamine 1-carboxyvinyltransferase (EC 2.5.1.7), encoded by murAA or murAB.
- H+ + NADPH + UDP-N-acetyl-3-O-(1-carboxyvinyl)-D-glucosamine => NADP+ + UDP-N-acetylmuramate in the cytosol. UDP-N-acetylenolpyruvoylglucosamine reductase (EC 1.3.1.98), encoded by murB.
- L-Alanine + ATP + UDP-N-acetylmuramate => ADP + H+ + Phosphate + UDP-N-acetylmuramoyl-L-alanine in the cytosol. UDP-N-acetylmuramoyl-L-alanine synthetase (EC 6.3.2.8), encoded by murC.
- ATP + D-Glutamate + UDP-N-acetylmuramoyl-L-alanine => ADP + H+ + Phosphate + UDP-N-acetylmuramoyl-L-alanyl-D-glutamate in the cytosol. UDP-N-acetylmuramoyl-L-alanyl-D-glutamate synthetase (EC 6.3.2.9), encoded by murD.
- Meso-2,6-Diaminoheptanedioate + ATP + UDP-N-acetylmuramoyl-L-alanyl-D-glutamate => ADP + H+ + Phosphate + UDP-N-acetylmuramoyl-L-alanyl-D-gamma-glutamyl-meso-2,6-diaminopimelate in the cytosol. UDP-N-acetylmuramoyl-L-alanyl-D-glutamyl-meso-2,6-diaminopimelate synthetase (EC 6.3.2.13), encoded by murE.
- D-Glucose 1-phosphate + H+ + UTP <=> Diphosphate + UDPglucose in the cytosol. UTP-glucose-1-phosphate uridylyltransferase (irreversible) (EC 2.7.7.9, 2.7.7.64), encoded by gtaB.
- D-Glutamate <=> L-Glutamate in the cytosol. Glutamate racemase (EC 5.1.1.3), encoded by murI or rcmE.
- D-Fructose 6-phosphate + L-Glutamine => D-Glucosamine 6-phosphate + L-Glutamate in the cytosol. Glutamine-fructose-6-phosphate transaminase (EC 2.6.1.16), encoded by glmS.
- D-Glucosamine 1-phosphate <=> D-Glucosamine 6-phosphate in the cytosol. Phosphoglucosamine mutase (EC 5.4.2.10), encoded by glmM.
- H2O + Undecaprenyl diphosphate => H+ + Phosphate + Undecaprenyl phosphate in the cytosol. Undecaprenyl-diphosphatase, encoded by uppP.